A KEGG organism pathway
Organism: Prauserella marina (Prokaryotes > Bacteria > Actinomycetota > Prauserella) (part 5 of 9)
The steps and any description are KEGG's general ones. This genome's genes are matched to them by orthology.

Reaction sequence 74:
Step 4: L-2,3-Diaminopropanoate + Citrate <=> 2-[(L-Alanin-3-ylcarbamoyl)methyl]-2-hydroxybutanedioate. ATP + L-2,3-Diaminopropanoate + Citrate <=> AMP + Diphosphate + 2-[(L-Alanin-3-ylcarbamoyl)methyl]-2-hydroxybutanedioate (R12308, EC 6.3.2.54). Catalysed by L-2,3-diaminopropanoate---citrate ligase: BAY61_28585.
Step 5: 2-[(L-Alanin-3-ylcarbamoyl)methyl]-2-hydroxybutanedioate <=> 2-[(2-Aminoethylcarbamoyl)methyl]-2-hydroxybutanedioate. 2-[(L-Alanin-3-ylcarbamoyl)methyl]-2-hydroxybutanedioate <=> 2-[(2-Aminoethylcarbamoyl)methyl]-2-hydroxybutanedioate + CO2 (R12309, EC 4.1.1.117). Catalysed by 2-[(L-alanin-3-ylcarbamoyl)methyl]-2-hydroxybutanedioate decarboxylase: BAY61_28595.
Step 6: 2-[(2-Aminoethylcarbamoyl)methyl]-2-hydroxybutanedioate <=> 2-[(L-Alanin-3-ylcarbamoyl)methyl]-3-(2-aminoethylcarbamoyl)-2-hydroxypropanoate. ATP + 2-[(2-Aminoethylcarbamoyl)methyl]-2-hydroxybutanedioate + L-2,3-Diaminopropanoate <=> AMP + Diphosphate + 2-[(L-Alanin-3-ylcarbamoyl)methyl]-3-(2-aminoethylcarbamoyl)-2-hydroxypropanoate (R12311, EC 6.3.2.55). Catalysed by 2-[(L-alanin-3-ylcarbamoyl)methyl]-3-(2-aminoethylcarbamoyl)-2-hydroxypropanoate/diaminobutyryl-citryl-ethanolamine synthase: BAY61_28590.
Step 7: 2-[(L-Alanin-3-ylcarbamoyl)methyl]-3-(2-aminoethylcarbamoyl)-2-hydroxypropanoate <=> Staphyloferrin B. ATP + 2-[(L-Alanin-3-ylcarbamoyl)methyl]-3-(2-aminoethylcarbamoyl)-2-hydroxypropanoate + 2-Oxoglutarate <=> AMP + Diphosphate + Staphyloferrin B (R12312, EC 6.3.2.56). Catalysed by staphyloferrin B/achromobactin synthase: BAY61_28580.

Reaction sequence 75 (genes listed for only part of it):
Step 1: trans-Cinnamate <=> cis-3-(3-Carboxyethenyl)-3,5-cyclohexadiene-1,2-diol. trans-Cinnamate + Oxygen + NADH + H+ <=> cis-3-(3-Carboxyethenyl)-3,5-cyclohexadiene-1,2-diol + NAD+ (R06783, EC 1.14.12.19). Catalysed by 3-phenylpropionate/trans-cinnamate dioxygenase ferredoxin component: BAY61_20675, BAY61_26175.
Step 2: cis-3-(3-Carboxyethenyl)-3,5-cyclohexadiene-1,2-diol <=> trans-2,3-Dihydroxycinnamate. Reaction R06785. No gene is listed for this step.
Step 3: From the substrate of step 1: trans-Cinnamate <=> trans-3-Hydroxycinnamate. Reaction R06781. No gene is listed for this step.
Step 4: trans-3-Hydroxycinnamate <=> trans-2,3-Dihydroxycinnamate. Reaction R06787. No gene is listed for this step.
Step 5: trans-2,3-Dihydroxycinnamate <=> 2-Hydroxy-6-ketononatrienedioate. Reaction R06788. No gene is listed for this step.
Step 6: 2-Hydroxy-6-ketononatrienedioate <=> 2-Hydroxy-2,4-pentadienoate. 2-Hydroxy-6-ketononatrienedioate + H2O <=> 2-Hydroxy-2,4-pentadienoate + Fumarate (R06789, EC 3.7.1.14). Catalysed by 2-hydroxy-6-oxonona-2,4-dienedioate hydrolase: BAY61_11500, BAY61_20695.
Step 7: 2-Hydroxy-2,4-pentadienoate <=> 4-Hydroxy-2-oxopentanoate. 2-Hydroxy-2,4-pentadienoate + H2O <=> 4-Hydroxy-2-oxopentanoate (R02601, EC 4.2.1.80). Catalysed by 2-keto-4-pentenoate hydratase: BAY61_06165.
Step 8: 4-Hydroxy-2-oxopentanoate <=> Acetaldehyde. Acetaldehyde + Pyruvate <=> 4-Hydroxy-2-oxopentanoate (R00750, EC 4.1.3.39). Catalysed by 4-hydroxy 2-oxovalerate aldolase: BAY61_17330.
Step 9: Acetaldehyde <=> Acetyl-CoA. Acetaldehyde + CoA + NAD+ <=> Acetyl-CoA + NADH + H+ (R00228, EC 1.2.1.10). Catalysed by acetaldehyde dehydrogenase: BAY61_17335.

Reaction sequence 76 (genes listed for only part of it):
Step 1: Uracil <=> 5,6-Dihydrouracil. Reaction R00978 or R00977. No gene is listed for this step.
Step 2: 5,6-Dihydrouracil <=> 3-Ureidopropionate. 5,6-Dihydrouracil + H2O <=> 3-Ureidopropionate (R02269, EC 3.5.2.2). Catalysed by dihydropyrimidinase: BAY61_09445.
Step 3: 3-Ureidopropionate <=> beta-Alanine. 3-Ureidopropionate + H2O <=> beta-Alanine + CO2 + Ammonia (R00905, EC 3.5.1.6). Catalysed by beta-ureidopropionase: BAY61_09450; beta-ureidopropionase / N-carbamoyl-L-amino-acid hydrolase: BAY61_04885.
Step 4: New starting compound: Thymine <=> (R)-5,6-Dihydrothymine. Reaction R01415 or R11026. No gene is listed for this step.
Step 5: (R)-5,6-Dihydrothymine <=> (R)-3-Ureidoisobutyrate. (R)-5,6-Dihydrothymine + H2O <=> (R)-3-Ureidoisobutyrate (R03055, EC 3.5.2.2). Catalysed by dihydropyrimidinase: BAY61_09445.
Step 6: (R)-3-Ureidoisobutyrate <=> (R)-3-Amino-2-methylpropanoate. (R)-3-Ureidoisobutyrate + H2O <=> (R)-3-Amino-2-methylpropanoate + CO2 + Ammonia (R04666, EC 3.5.1.6). Catalysed by beta-ureidopropionase: BAY61_09450; beta-ureidopropionase / N-carbamoyl-L-amino-acid hydrolase: BAY61_04885.

Reaction sequence 77 (genes listed for only part of it):
Step 1: L-Tyrosine <=> 3-(4-Hydroxyphenyl)pyruvate. L-Tyrosine + 2-Oxoglutarate <=> 3-(4-Hydroxyphenyl)pyruvate + L-Glutamate (R00734, EC 2.6.1.1, 2.6.1.9). Catalysed by aspartate aminotransferase: BAY61_02595, BAY61_27625; histidinol-phosphate aminotransferase: BAY61_01275, BAY61_06115, BAY61_08050.
Step 2: 3-(4-Hydroxyphenyl)pyruvate <=> Homogentisate. 3-(4-Hydroxyphenyl)pyruvate + Oxygen <=> Homogentisate + CO2 (R02521, EC 1.13.11.27). Catalysed by 4-hydroxyphenylpyruvate dioxygenase: BAY61_26685.
Step 3: Homogentisate <=> 4-Maleylacetoacetate. Homogentisate + Oxygen <=> 4-Maleylacetoacetate (R02519, EC 1.13.11.5). Catalysed by homogentisate 1,2-dioxygenase: BAY61_13725.
Step 4: 4-Maleylacetoacetate <=> 4-Fumarylacetoacetate. Reaction R03181. No gene is listed for this step.
Step 5: 4-Fumarylacetoacetate <=> Acetoacetate + Fumarate. Acetoacetate + Fumarate <=> 4-Fumarylacetoacetate + H2O (R01364, EC 3.7.1.2). Catalysed by fumarylacetoacetase: BAY61_13735.

Reaction sequence 78 (genes listed for only part of it):
Step 1: Betaine <=> N,N-Dimethylglycine. Reaction R13016. No gene is listed for this step.
Step 2: N,N-Dimethylglycine <=> Sarcosine. N,N-Dimethylglycine + Tetrahydrofolate + Oxygen <=> Sarcosine + 5,10-Methylenetetrahydrofolate + Hydrogen peroxide (R01564, EC 1.5.3.10). Catalysed by dimethylglycine oxidase: BAY61_26185.
Step 3: Sarcosine <=> Glycine. Sarcosine + H2O + Oxygen <=> Glycine + Formaldehyde + Hydrogen peroxide (R00610, EC 1.5.3.1). Catalysed by sarcosine oxidase: BAY61_26190.
Step 4: Glycine <=> L-Serine. Reaction R00945 (BAY61_09280, glyA), as in step 6 of reaction sequence 65.
Step 5: L-Serine <=> Pyruvate. L-Serine <=> Pyruvate + Ammonia (R00220, EC 4.3.1.19). Catalysed by threonine dehydratase: BAY61_08120, BAY61_16650, BAY61_22615, BAY61_26690.

Reaction sequence 79 (genes listed for only part of it):
Step 1: L-Glutamate + L-Cysteine <=> gamma-L-Glutamyl-L-cysteine. ATP + L-Glutamate + L-Cysteine <=> ADP + Orthophosphate + gamma-L-Glutamyl-L-cysteine (R00894, EC 6.3.2.2). Catalysed by glutamate---cysteine ligase: BAY61_17190.
Step 2: New starting compound: L-Histidine <=> Hercynine. L-Histidine + 3 S-Adenosyl-L-methionine + H+ <=> Hercynine + 3 S-Adenosyl-L-homocysteine (R01169, EC 2.1.1.44). Catalysed by L-histidine Nalpha-methyltransferase: BAY61_17175.
Step 3: gamma-L-Glutamyl-L-cysteine + Hercynine <=> gamma-L-Glutamyl-S-(hercyn-2-yl)-L-cysteine S-oxide. Hercynine + gamma-L-Glutamyl-L-cysteine + Oxygen <=> gamma-L-Glutamyl-S-(hercyn-2-yl)-L-cysteine S-oxide + H2O (R11013, EC 1.14.99.50). Catalysed by gamma-glutamyl hercynylcysteine S-oxide synthase: BAY61_17185.
Step 4: gamma-L-Glutamyl-S-(hercyn-2-yl)-L-cysteine S-oxide <=> S-(Hercyn-2-yl)-L-cysteine S-oxide. gamma-L-Glutamyl-S-(hercyn-2-yl)-L-cysteine S-oxide + H2O <=> S-(Hercyn-2-yl)-L-cysteine S-oxide + L-Glutamate (R11021, EC 3.5.1.118). Catalysed by gamma-glutamyl hercynylcysteine S-oxide hydrolase: BAY61_17180.
Step 5: S-(Hercyn-2-yl)-L-cysteine S-oxide <=> Ergothioneine. Reaction R11023. No gene is listed for this step.

Reaction sequence 80:
Step 1: Chorismate <=> Prephenate (R01715, EC 5.4.99.5). Catalysed by chorismate mutase: BAY61_03210.
Step 2: Prephenate <=> Phenylpyruvate. Prephenate <=> Phenylpyruvate + H2O + CO2 (R01373, EC 4.2.1.51). Catalysed by prephenate dehydratase: BAY61_00710.
Step 3: Phenylpyruvate <=> L-Phenylalanine. L-Phenylalanine + 2-Oxoglutarate <=> Phenylpyruvate + L-Glutamate (R00694, EC 2.6.1.1, 2.6.1.9). Catalysed by aspartate aminotransferase: BAY61_02595, BAY61_27625; histidinol-phosphate aminotransferase: BAY61_01275, BAY61_06115, BAY61_08050.

Reaction sequence 81:
Step 1: Dimethylallyl diphosphate + Isopentenyl diphosphate <=> Geranyl diphosphate. Dimethylallyl diphosphate + Isopentenyl diphosphate <=> Diphosphate + Geranyl diphosphate (R01658, EC 2.5.1.1). Catalysed by geranylgeranyl diphosphate synthase, type I: BAY61_14055, BAY61_17445, BAY61_23840.
Step 2: Geranyl diphosphate + Isopentenyl diphosphate <=> trans,trans-Farnesyl diphosphate. Geranyl diphosphate + Isopentenyl diphosphate <=> Diphosphate + trans,trans-Farnesyl diphosphate (R02003, EC 2.5.1.10). Catalysed by geranylgeranyl diphosphate synthase, type I: BAY61_14055, BAY61_17445, BAY61_23840.
Step 3: trans,trans-Farnesyl diphosphate + Isopentenyl diphosphate <=> Geranylgeranyl diphosphate. trans,trans-Farnesyl diphosphate + Isopentenyl diphosphate <=> Diphosphate + Geranylgeranyl diphosphate (R02061, EC 2.5.1.29). Catalysed by geranylgeranyl diphosphate synthase, type I: BAY61_14055, BAY61_17445, BAY61_23840.

Reaction sequence 82 (genes listed for only part of it):
Step 1: D-Glucuronate <=> D-Fructuronate. Reaction R01482. No gene is listed for this step.
Step 2: D-Fructuronate <=> D-Mannonate. Reaction R02454. No gene is listed for this step.
Step 3: D-Mannonate <=> 2-Dehydro-3-deoxy-D-gluconate. D-Mannonate <=> 2-Dehydro-3-deoxy-D-gluconate + H2O (R05606, EC 4.2.1.8). Catalysed by mannonate dehydratase: BAY61_24785.
Step 4: 2-Dehydro-3-deoxy-D-gluconate <=> 2-Dehydro-3-deoxy-6-phospho-D-gluconate. ATP + 2-Dehydro-3-deoxy-D-gluconate <=> ADP + 2-Dehydro-3-deoxy-6-phospho-D-gluconate (R01541, EC 2.7.1.45). Catalysed by 2-dehydro-3-deoxygluconokinase: BAY61_16465, BAY61_25285.
Step 5: 2-Dehydro-3-deoxy-6-phospho-D-gluconate <=> Pyruvate + D-Glyceraldehyde 3-phosphate. Reaction R05605 (BAY61_13510, BAY61_16485, BAY61_18855, BAY61_23730), as in step 4 of reaction sequence 37.

Reaction sequence 83 (genes listed for only part of it):
Step 1: Tetrahydrofolate <=> 5,10-Methylenetetrahydrofolate. Reaction R00945 (BAY61_09280, glyA), as in step 6 of reaction sequence 65.
Step 2: 5,10-Methylenetetrahydrofolate <=> 5,10-Methenyltetrahydrofolate. 5,10-Methylenetetrahydrofolate + NADP+ <=> 5,10-Methenyltetrahydrofolate + NADPH (R01220, EC 1.5.1.5). Catalysed by methylenetetrahydrofolate dehydrogenase (NADP+) / methenyltetrahydrofolate cyclohydrolase: BAY61_03305.
Step 3: 5,10-Methenyltetrahydrofolate <=> 10-Formyltetrahydrofolate. 5,10-Methenyltetrahydrofolate + H2O <=> 10-Formyltetrahydrofolate + H+ (R01655, EC 3.5.4.9). Catalysed by methylenetetrahydrofolate dehydrogenase (NADP+) / methenyltetrahydrofolate cyclohydrolase: BAY61_03305.
Step 4: 10-Formyltetrahydrofolate <=> Tetrahydrofolate. Reaction R00943. No gene is listed for this step.

Reaction sequence 84 (genes listed for only part of it):
Step 1: L-Histidine <=> Urocanate. L-Histidine <=> Urocanate + Ammonia (R01168, EC 4.3.1.3). Catalysed by histidine ammonia-lyase: BAY61_04875, BAY61_19015.
Step 2: Urocanate <=> 4-Imidazolone-5-propanoate. 4-Imidazolone-5-propanoate <=> Urocanate + H2O (R02914, EC 4.2.1.49). Catalysed by urocanate hydratase: BAY61_04880.
Step 3: 4-Imidazolone-5-propanoate <=> N-Formimino-L-glutamate. 4-Imidazolone-5-propanoate + H2O <=> N-Formimino-L-glutamate (R02288, EC 3.5.2.7). Catalysed by imidazolonepropionase: BAY61_04895.
Step 4: N-Formimino-L-glutamate <=> N-Formyl-L-glutamate. Reaction R02286. No gene is listed for this step.
Step 5: N-Formyl-L-glutamate <=> L-Glutamate. Reaction R00525. No gene is listed for this step.

Reaction sequence 85 (genes listed for only part of it):
Step 1: 3,4-Dihydroxyphenylacetate <=> 2-Hydroxy-5-carboxymethylmuconate semialdehyde. Reaction R03303. No gene is listed for this step.
Step 2: 2-Hydroxy-5-carboxymethylmuconate semialdehyde <=> 5-Carboxymethyl-2-hydroxymuconate. 2-Hydroxy-5-carboxymethylmuconate semialdehyde + NAD+ + H2O <=> 5-Carboxymethyl-2-hydroxymuconate + NADH + H+ (R04418, EC 1.2.1.60). Catalysed by 5-carboxymethyl-2-hydroxymuconic-semialdehyde dehydrogenase: BAY61_05690.
Step 3: 5-Carboxymethyl-2-hydroxymuconate <=> 5-Carboxy-2-oxohept-3-enedioate. Reaction R04379. No gene is listed for this step.
Step 4: 5-Carboxy-2-oxohept-3-enedioate <=> 2-Hydroxyhepta-2,4-dienedioate. 5-Carboxy-2-oxohept-3-enedioate <=> 2-Hydroxyhepta-2,4-dienedioate + CO2 (R04380, EC 4.1.1.68). Catalysed by 5-oxopent-3-ene-1,2,5-tricarboxylate decarboxylase / 2-hydroxyhepta-2,4-diene-1,7-dioate isomerase: BAY61_05700.
Step 5: 2-Hydroxyhepta-2,4-dienedioate <=> 2-Oxohept-3-enedioate. 2-Oxohept-3-enedioate <=> 2-Hydroxyhepta-2,4-dienedioate (R04134, EC 5.3.3.-). Catalysed by 5-oxopent-3-ene-1,2,5-tricarboxylate decarboxylase / 2-hydroxyhepta-2,4-diene-1,7-dioate isomerase: BAY61_05700.

Reaction sequence 86 (genes listed for only part of it):
Step 1: Pyruvate <=> (R)-2-Methylmalate. Reaction R07399. No gene is listed for this step.
Step 2: (R)-2-Methylmalate <=> 2-Methylmaleate. (R)-2-Methylmalate <=> 2-Methylmaleate + H2O (R03896, EC 4.2.1.35). Catalysed by 3-isopropylmalate/(R)-2-methylmalate dehydratase large subunit: BAY61_06390; 3-isopropylmalate/(R)-2-methylmalate dehydratase small subunit: BAY61_06395.
Step 3: 2-Methylmaleate <=> D-erythro-3-Methylmalate. 2-Methylmaleate + H2O <=> D-erythro-3-Methylmalate (R03898, EC 4.2.1.35). Catalysed by 3-isopropylmalate/(R)-2-methylmalate dehydratase large subunit: BAY61_06390; 3-isopropylmalate/(R)-2-methylmalate dehydratase small subunit: BAY61_06395.
Step 4: D-erythro-3-Methylmalate <=> 2-Oxobutanoate. 2-Oxobutanoate + CO2 + NADH + H+ <=> D-erythro-3-Methylmalate + NAD+ (R00994, EC 1.1.1.85). Catalysed by 3-isopropylmalate dehydrogenase: BAY61_06345.

Reaction sequence 87 (genes listed for only part of it):
Step 1: dTDP-4-oxo-6-deoxy-D-glucose <=> dTDP-3,4-dioxo-2,6-dideoxy-D-glucose. dTDP-4-oxo-6-deoxy-D-glucose <=> dTDP-3,4-dioxo-2,6-dideoxy-D-glucose + H2O (R05518, EC 4.2.1.159). Catalysed by dTDP-4-dehydro-6-deoxy-alpha-D-glucopyranose 2,3-dehydratase: BAY61_07755.
Step 2: dTDP-3,4-dioxo-2,6-dideoxy-D-glucose <=> dTDP-3-amino-2,3,6-trideoxy-4-keto-D-glucose. dTDP-3,4-dioxo-2,6-dideoxy-D-glucose + L-Glutamate <=> dTDP-3-amino-2,3,6-trideoxy-4-keto-D-glucose + 2-Oxoglutarate (R06631, EC 2.6.1.-). Catalysed by dTDP-3-amino-2,3,6-trideoxy-4-keto-D-glucose/dTDP-3-amino-3,4,6-trideoxy-alpha-D-glucose/dTDP-2,6-dideoxy-D-kanosamine transaminase: BAY61_07750.
Step 3: dTDP-3-amino-2,3,6-trideoxy-4-keto-D-glucose <=> dTDP-3-N,N-dimethylamino-2,3,6-trideoxy-4-keto-D-glucose. Reaction R11045. No gene is listed for this step.
Step 4: dTDP-3-N,N-dimethylamino-2,3,6-trideoxy-4-keto-D-glucose <=> dTDP-3-N,N-dimethylamino-4-oxo-2,3,6-trideoxy-L-allose (R11046, EC 5.1.3.-). Catalysed by 5-epimerase: BAY61_07765, BAY61_26015.
Step 5: dTDP-3-N,N-dimethylamino-4-oxo-2,3,6-trideoxy-L-allose <=> dTDP-L-megosamine. Reaction R11047. No gene is listed for this step.

Reaction sequence 88 (genes listed for only part of it):
Step 1: GMP <=> Guanosine. GMP + H2O <=> Guanosine + Orthophosphate (R01227, EC 3.1.3.5). Catalysed by 5'-nucleotidase: BAY61_28005; 5'-nucleotidase / UDP-sugar diphosphatase: BAY61_26715.
Step 2: Guanosine <=> Guanine. Guanosine + Orthophosphate <=> Guanine + alpha-D-Ribose 1-phosphate (R02147, EC 2.4.2.1). Catalysed by purine-nucleoside phosphorylase: BAY61_03600; purine-nucleoside/S-methyl-5'-thioadenosine phosphorylase / adenosine deaminase: BAY61_23290.
Step 3: Guanine <=> Xanthine. Reaction R01676. No gene is listed for this step.
Step 4: Xanthine <=> Urate. Reaction R02103 (BAY61_19945, BAY61_23120, BAY61_19950, BAY61_23115, BAY61_19955, BAY61_23110), as in step 1 of reaction sequence 21.

Reaction sequence 89 (genes listed for only part of it):
Step 1: 5-(2-Hydroxyethyl)-4-methylthiazole <=> 4-Methyl-5-(2-phosphooxyethyl)thiazole. Reaction R04448. No gene is listed for this step.
Step 2: New starting compound: 4-Amino-5-hydroxymethyl-2-methylpyrimidine <=> 4-Amino-2-methyl-5-(phosphooxymethyl)pyrimidine. ATP + 4-Amino-5-hydroxymethyl-2-methylpyrimidine <=> ADP + 4-Amino-2-methyl-5-(phosphooxymethyl)pyrimidine (R03471, EC 2.7.1.49). Catalysed by hydroxymethylpyrimidine/phosphomethylpyrimidine kinase: BAY61_28255, BAY61_28265.
Step 3: 4-Amino-2-methyl-5-(phosphooxymethyl)pyrimidine <=> 4-Amino-5-hydroxymethyl-2-methylpyrimidine diphosphate. Reaction R04509 (BAY61_28255, BAY61_28265), as in step 7 of reaction sequence 68.
Step 4: 4-Amino-5-hydroxymethyl-2-methylpyrimidine diphosphate + 4-Methyl-5-(2-phosphooxyethyl)thiazole <=> Thiamin monophosphate. 4-Amino-5-hydroxymethyl-2-methylpyrimidine diphosphate + 4-Methyl-5-(2-phosphooxyethyl)thiazole <=> Diphosphate + Thiamin monophosphate (R03223, EC 2.5.1.3). Catalysed by thiamine-phosphate pyrophosphorylase: BAY61_28295.

Reaction sequence 90 (genes listed for only part of it):
Step 1: L-Arginine <=> Agmatine. Reaction R00566. No gene is listed for this step.
Step 2: Agmatine <=> Putrescine. Reaction R01157. No gene is listed for this step.
Step 3: New starting compound: S-Adenosyl-L-methionine <=> S-Adenosylmethioninamine. S-Adenosyl-L-methionine + H+ <=> S-Adenosylmethioninamine + CO2 (R00178, EC 4.1.1.50). Catalysed by S-adenosylmethionine decarboxylase: BAY61_10835.
Step 4: S-Adenosylmethioninamine + Putrescine <=> Spermidine. S-Adenosylmethioninamine + Putrescine <=> 5'-Methylthioadenosine + Spermidine (R01920, EC 2.5.1.16). Catalysed by spermidine synthase: BAY61_10830.

Reaction sequence 91 (genes listed for only part of it):
Step 1: Lycopene <=> gamma-Carotene (R05341, EC 5.5.1.19). Catalysed by lycopene beta-cyclase: BAY61_19620.
Step 2: gamma-Carotene <=> beta-Carotene (R03824, EC 5.5.1.19). Catalysed by lycopene beta-cyclase: BAY61_19620.
Step 3: beta-Carotene => beta-Cryptoxanthin. Reaction R07558. No gene is listed for this step.
Step 4: beta-Cryptoxanthin => Zeaxanthin. Reaction R07559. No gene is listed for this step.

Further reactions:
* Acetoacetyl-[acp] <=> (3R)-3-Hydroxybutanoyl-[acyl-carrier protein]. (3R)-3-Hydroxybutanoyl-[acyl-carrier protein] + NADP+ <=> Acetoacetyl-[acp] + NADPH + H+ (R04533, EC 1.1.1.100). Catalysed by 3-oxoacyl-[acyl-carrier protein] reductase: BAY61_09805, BAY61_11570, BAY61_12940, BAY61_13240, BAY61_14240, BAY61_16090, BAY61_16175, BAY61_18460, BAY61_19075, BAY61_19355, BAY61_19445, BAY61_19470, BAY61_23450, BAY61_24775, BAY61_26780, BAY61_27220, BAY61_29100, BAY61_31220.
* Butyryl-[acp] + Malonyl-[acyl-carrier protein] <=> 3-Oxohexanoyl-[acp]. Butyryl-[acp] + Malonyl-[acyl-carrier protein] <=> 3-Oxohexanoyl-[acp] + CO2 + Acyl-carrier protein (R04952, EC 2.3.1.179). Catalysed by 3-oxoacyl-[acyl-carrier-protein] synthase II: BAY61_07310, BAY61_19490, BAY61_29825.
* 3-Oxohexanoyl-[acp] <=> (3R)-3-Hydroxyhexanoyl-[acyl-carrier protein]. (3R)-3-Hydroxyhexanoyl-[acyl-carrier protein] + NADP+ <=> 3-Oxohexanoyl-[acp] + NADPH + H+ (R04953, EC 1.1.1.100). Catalysed by 3-oxoacyl-[acyl-carrier protein] reductase: BAY61_09805, BAY61_11570, BAY61_12940, BAY61_13240, BAY61_14240, BAY61_16090, BAY61_16175, BAY61_18460, BAY61_19075, BAY61_19355, BAY61_19445, BAY61_19470, BAY61_23450, BAY61_24775, BAY61_26780, BAY61_27220, BAY61_29100, BAY61_31220.
* Hexanoyl-[acp] + Malonyl-[acyl-carrier protein] <=> 3-Oxooctanoyl-[acp]. Hexanoyl-[acp] + Malonyl-[acyl-carrier protein] <=> 3-Oxooctanoyl-[acp] + CO2 + Acyl-carrier protein (R04957, EC 2.3.1.179). Catalysed by 3-oxoacyl-[acyl-carrier-protein] synthase II: BAY61_07310, BAY61_19490, BAY61_29825.
* 3-Oxooctanoyl-[acp] <=> (3R)-3-Hydroxyoctanoyl-[acyl-carrier protein]. (3R)-3-Hydroxyoctanoyl-[acyl-carrier protein] + NADP+ <=> 3-Oxooctanoyl-[acp] + NADPH + H+ (R04536, EC 1.1.1.100). Catalysed by 3-oxoacyl-[acyl-carrier protein] reductase: BAY61_09805, BAY61_11570, BAY61_12940, BAY61_13240, BAY61_14240, BAY61_16090, BAY61_16175, BAY61_18460, BAY61_19075, BAY61_19355, BAY61_19445, BAY61_19470, BAY61_23450, BAY61_24775, BAY61_26780, BAY61_27220, BAY61_29100, BAY61_31220.
* Octanoyl-[acp] + Malonyl-[acyl-carrier protein] <=> 3-Oxodecanoyl-[acp]. Octanoyl-[acp] + Malonyl-[acyl-carrier protein] <=> 3-Oxodecanoyl-[acp] + CO2 + Acyl-carrier protein (R04960, EC 2.3.1.179). Catalysed by 3-oxoacyl-[acyl-carrier-protein] synthase II: BAY61_07310, BAY61_19490, BAY61_29825.
* 3-Oxodecanoyl-[acp] <=> (3R)-3-Hydroxydecanoyl-[acyl-carrier protein]. (3R)-3-Hydroxydecanoyl-[acyl-carrier protein] + NADP+ <=> 3-Oxodecanoyl-[acp] + NADPH (R04534, EC 1.1.1.100). Catalysed by 3-oxoacyl-[acyl-carrier protein] reductase: BAY61_09805, BAY61_11570, BAY61_12940, BAY61_13240, BAY61_14240, BAY61_16090, BAY61_16175, BAY61_18460, BAY61_19075, BAY61_19355, BAY61_19445, BAY61_19470, BAY61_23450, BAY61_24775, BAY61_26780, BAY61_27220, BAY61_29100, BAY61_31220.
* Decanoyl-[acp] + Malonyl-[acyl-carrier protein] <=> 3-Oxododecanoyl-[acp]. Decanoyl-[acp] + Malonyl-[acyl-carrier protein] <=> 3-Oxododecanoyl-[acp] + CO2 + Acyl-carrier protein (R04963, EC 2.3.1.179). Catalysed by 3-oxoacyl-[acyl-carrier-protein] synthase II: BAY61_07310, BAY61_19490, BAY61_29825.
* 3-Oxododecanoyl-[acp] <=> (3R)-3-Hydroxydodecanoyl-[acyl-carrier protein]. (3R)-3-Hydroxydodecanoyl-[acyl-carrier protein] + NADP+ <=> 3-Oxododecanoyl-[acp] + NADPH + H+ (R04964, EC 1.1.1.100). Catalysed by 3-oxoacyl-[acyl-carrier protein] reductase: BAY61_09805, BAY61_11570, BAY61_12940, BAY61_13240, BAY61_14240, BAY61_16090, BAY61_16175, BAY61_18460, BAY61_19075, BAY61_19355, BAY61_19445, BAY61_19470, BAY61_23450, BAY61_24775, BAY61_26780, BAY61_27220, BAY61_29100, BAY61_31220.
* Dodecanoyl-[acyl-carrier protein] + Malonyl-[acyl-carrier protein] <=> 3-Oxotetradecanoyl-[acp]. Dodecanoyl-[acyl-carrier protein] + Malonyl-[acyl-carrier protein] <=> 3-Oxotetradecanoyl-[acp] + CO2 + Acyl-carrier protein (R04726, EC 2.3.1.179). Catalysed by 3-oxoacyl-[acyl-carrier-protein] synthase II: BAY61_07310, BAY61_19490, BAY61_29825.
* 3-Oxotetradecanoyl-[acp] <=> (3R)-3-Hydroxytetradecanoyl-[acyl-carrier protein]. (3R)-3-Hydroxytetradecanoyl-[acyl-carrier protein] + NADP+ <=> 3-Oxotetradecanoyl-[acp] + NADPH + H+ (R04566, EC 1.1.1.100). Catalysed by 3-oxoacyl-[acyl-carrier protein] reductase: BAY61_09805, BAY61_11570, BAY61_12940, BAY61_13240, BAY61_14240, BAY61_16090, BAY61_16175, BAY61_18460, BAY61_19075, BAY61_19355, BAY61_19445, BAY61_19470, BAY61_23450, BAY61_24775, BAY61_26780, BAY61_27220, BAY61_29100, BAY61_31220.
* Tetradecanoyl-[acp] + Malonyl-[acyl-carrier protein] <=> 3-Oxohexadecanoyl-[acp]. Tetradecanoyl-[acp] + Malonyl-[acyl-carrier protein] <=> 3-Oxohexadecanoyl-[acp] + CO2 + Acyl-carrier protein (R04968, EC 2.3.1.179). Catalysed by 3-oxoacyl-[acyl-carrier-protein] synthase II: BAY61_07310, BAY61_19490, BAY61_29825.
* 3-Oxohexadecanoyl-[acp] <=> (3R)-3-Hydroxypalmitoyl-[acyl-carrier protein]. (3R)-3-Hydroxypalmitoyl-[acyl-carrier protein] + NADP+ <=> 3-Oxohexadecanoyl-[acp] + NADPH + H+ (R04543, EC 1.1.1.100). Catalysed by 3-oxoacyl-[acyl-carrier protein] reductase: BAY61_09805, BAY61_11570, BAY61_12940, BAY61_13240, BAY61_14240, BAY61_16090, BAY61_16175, BAY61_18460, BAY61_19075, BAY61_19355, BAY61_19445, BAY61_19470, BAY61_23450, BAY61_24775, BAY61_26780, BAY61_27220, BAY61_29100, BAY61_31220.
* (25R)-3alpha,7alpha,12alpha-Trihydroxy-5beta-cholestan-26-oyl-CoA <=> (25S)-3alpha,7alpha,12alpha-Trihydroxy-5beta-cholestan-26-oyl-CoA (R08734, EC 5.1.99.4). Catalysed by alpha-methylacyl-CoA racemase: BAY61_10805, BAY61_13860, BAY61_19460, BAY61_24875.
* (25R)-3alpha,7alpha-Dihydroxy-5beta-cholestanoyl-CoA <=> (25S)-3alpha,7alpha-Dihydroxy-5beta-cholestanoyl-CoA (R08739, EC 5.1.99.4). Catalysed by alpha-methylacyl-CoA racemase: BAY61_10805, BAY61_13860, BAY61_19460, BAY61_24875.
* 3-Oxopropanoate <=> 3-Hydroxypropanoate. 3-Hydroxypropanoate + NADP+ <=> 3-Oxopropanoate + NADPH + H+ (R09289, EC 1.1.1.-). Catalysed by 3-hydroxypropanoate dehydrogenase: BAY61_20470.
* 3-Hydroxypropionyl-CoA <=> Propenoyl-CoA. 3-Hydroxypropionyl-CoA <=> Propenoyl-CoA + H2O (R03045, EC 4.2.1.17). Catalysed by enoyl-CoA hydratase: BAY61_15235, BAY61_18650, BAY61_24310; 3-hydroxyacyl-CoA dehydrogenase / enoyl-CoA hydratase / 3-hydroxybutyryl-CoA epimerase: BAY61_25775.
* 2-Methylfumaryl-CoA <=> 3-Methylfumaryl-CoA (R09283, EC 5.4.1.3). Catalysed by 2-methylfumaryl-CoA isomerase: BAY61_15145.
* (3S)-Citramalyl-CoA <=> Acetyl-CoA + Pyruvate (R00237, EC 4.1.3.25). Catalysed by malyl-CoA/(S)-citramalyl-CoA lyase: BAY61_00315.
* Long-chain trans-2-enoyl-[acyl-carrier protein] => Long-chain acyl-[acyl-carrier protein]. Long-chain acyl-[acyl-carrier protein] + NAD+ <=> Long-chain trans-2-enoyl-[acyl-carrier protein] + NADH + H+ (R13261, EC 1.3.1.118). Catalysed by meromycolic acid enoyl-[acyl-carrier protein] reductase: BAY61_17095.
* Very-long-chain 3-oxoacyl-[acyl-carrier protein] => Very-long-chain (3R)-3-hydroxyacyl-[acyl-carrier protein]. Very-long-chain (3R)-3-hydroxyacyl-[acyl-carrier protein] + NADP+ <=> Very-long-chain 3-oxoacyl-[acyl-carrier protein] + NADPH + H+ (R13263, EC 1.1.1.-). Catalysed by meromycolic acid 3-oxoacyl-[acyl-carrier protein] reductase: BAY61_17100.
* Very-long-chain trans-2-enoyl-[acyl-carrier protein] => Very-long-chain acyl-[acyl-carrier protein]. Very-long-chain acyl-[acyl-carrier protein] + NAD+ <=> Very-long-chain trans-2-enoyl-[acyl-carrier protein] + NADH + H+ (R13265, EC 1.3.1.118). Catalysed by meromycolic acid enoyl-[acyl-carrier protein] reductase: BAY61_17095.
* Ultra-long-chain mono-unsaturated 3-oxo-fatty acyl-[acyl-carrier protein] <=> Ultra-long-chain mono-unsaturated (3R)-3-hydroxyacyl-[acyl-carrier protein]. Ultra-long-chain mono-unsaturated (3R)-3-hydroxyacyl-[acyl-carrier protein] + NADP+ <=> Ultra-long-chain mono-unsaturated 3-oxo-fatty acyl-[acyl-carrier protein] + NADPH + H+ (R13267, EC 1.1.1.-). Catalysed by meromycolic acid 3-oxoacyl-[acyl-carrier protein] reductase: BAY61_17100.
* Ultra-long-chain mono-unsaturated trans-2-enoyl-[acyl-carrier protein] <=> Ultra-long-chain mono-unsaturated acyl-[acyl-carrier protein]. Ultra-long-chain mono-unsaturated acyl-[acyl-carrier protein] + NAD+ <=> Ultra-long-chain mono-unsaturated trans-2-enoyl-[acyl-carrier protein] + NADH + H+ (R13269, EC 1.3.1.118). Catalysed by meromycolic acid enoyl-[acyl-carrier protein] reductase: BAY61_17095.
* Ultra-long-chain di-unsaturated 3-oxo-fatty acyl-[acyl-carrier protein] <=> Ultra-long-chain di-unsaturated (3R)-3-hydroxyacyl-[acyl-carrier protein]. Ultra-long-chain di-unsaturated (3R)-3-hydroxyacyl-[acyl-carrier protein] + NADP+ <=> Ultra-long-chain di-unsaturated 3-oxo-fatty acyl-[acyl-carrier protein] + NADPH + H+ (R13271, EC 1.1.1.-). Catalysed by meromycolic acid 3-oxoacyl-[acyl-carrier protein] reductase: BAY61_17100.
* Ultra-long-chain di-unsaturated trans-2-enoyl-[acyl-carrier protein] <=> Ultra-long-chain di-unsaturated acyl-[acyl-carrier protein]. Ultra-long-chain di-unsaturated acyl-[acyl-carrier protein] + NAD+ <=> Ultra-long-chain di-unsaturated trans-2-enoyl-[acyl-carrier protein] + NADH + H+ (R13273, EC 1.3.1.118). Catalysed by meromycolic acid enoyl-[acyl-carrier protein] reductase: BAY61_17095.
* gamma-Oxalocrotonate <=> 2-Hydroxy-2,4-pentadienoate. gamma-Oxalocrotonate <=> 2-Hydroxy-2,4-pentadienoate + CO2 (R02602, EC 4.1.1.77). Catalysed by 2-oxo-3-hexenedioate decarboxylase: BAY61_16755.
* 2-Oxo-5-methyl-cis-muconate <=> 2-Hydroxy-cis-hex-2,4-dienoate. 2-Oxo-5-methyl-cis-muconate <=> 2-Hydroxy-cis-hex-2,4-dienoate + CO2 (R05374, EC 4.1.1.77). Catalysed by 2-oxo-3-hexenedioate decarboxylase: BAY61_16755.
* OPC8-CoA <=> trans-2-Enoyl-OPC8-CoA. OPC8-CoA + FAD <=> trans-2-Enoyl-OPC8-CoA + FADH2 (R07888, EC 1.3.3.6). Catalysed by acyl-CoA oxidase: BAY61_26630.
* 3-Oxo-OPC8-CoA <=> OPC6-CoA. OPC6-CoA + Acetyl-CoA <=> CoA + 3-Oxo-OPC8-CoA (R07891, EC 2.3.1.16). Catalysed by acetyl-CoA acyltransferase: BAY61_10980, BAY61_16240, BAY61_24710, BAY61_11285, BAY61_27275.
* OPC6-CoA <=> trans-2-Enoyl-OPC6-CoA. OPC6-CoA + FAD <=> trans-2-Enoyl-OPC6-CoA + FADH2 (R07892, EC 1.3.3.6). Catalysed by acyl-CoA oxidase: BAY61_26630.
* 3-Oxo-OPC6-CoA <=> OPC4-CoA. OPC4-CoA + Acetyl-CoA <=> CoA + 3-Oxo-OPC6-CoA (R07895, EC 2.3.1.16). Catalysed by acetyl-CoA acyltransferase: BAY61_10980, BAY61_16240, BAY61_24710, BAY61_11285, BAY61_27275.
* OPC4-CoA <=> trans-2-Enoyl-OPC4-CoA. OPC4-CoA + FAD <=> trans-2-Enoyl-OPC4-CoA + FADH2 (R07896, EC 1.3.3.6). Catalysed by acyl-CoA oxidase: BAY61_26630.
* 3-Oxo-OPC4-CoA <=> (+)-7-Isojasmonic acid CoA. (+)-7-Isojasmonic acid CoA + Acetyl-CoA <=> CoA + 3-Oxo-OPC4-CoA (R07899, EC 2.3.1.16). Catalysed by acetyl-CoA acyltransferase: BAY61_10980, BAY61_16240, BAY61_24710, BAY61_11285, BAY61_27275.
* (2S)-Ethylmalonyl-CoA <=> (2R)-Ethylmalonyl-CoA (R09979, EC 5.1.99.1). Catalysed by methylmalonyl-CoA/ethylmalonyl-CoA epimerase: BAY61_24420, BAY61_24640, BAY61_24655, BAY61_24680.
* (2R)-Ethylmalonyl-CoA <=> (2S)-Methylsuccinyl-CoA (R09292, EC 5.4.99.63). Catalysed by ethylmalonyl-CoA mutase: BAY61_25430.
* D-Erythrose 4-phosphate + Glycerone phosphate <=> Sedoheptulose 1,7-bisphosphate. Sedoheptulose 1,7-bisphosphate <=> Glycerone phosphate + D-Erythrose 4-phosphate (R01829, EC 4.1.2.13). Catalysed by fructose-bisphosphate aldolase, class II: BAY61_30725.
* 5'-Methylthioadenosine <=> 5-Methylthio-D-ribose. 5'-Methylthioadenosine + H2O <=> Adenine + 5-Methylthio-D-ribose (R01401, EC 3.2.2.9). Catalysed by adenosylhomocysteine nucleosidase: BAY61_20565.
* 5'-Methylthioadenosine <=> S-Methyl-5-thio-D-ribose 1-phosphate. 5'-Methylthioadenosine + Orthophosphate <=> Adenine + S-Methyl-5-thio-D-ribose 1-phosphate (R01402, EC 2.4.2.28). Catalysed by purine-nucleoside/S-methyl-5'-thioadenosine phosphorylase / adenosine deaminase: BAY61_23290.
* S-Methyl-5-thio-D-ribose 1-phosphate <=> S-Methyl-5-thio-D-ribulose 1-phosphate (R04420, EC 5.3.1.23). Catalysed by methylthioribose-1-phosphate isomerase: BAY61_06200.
* Cobalt-sirohydrochlorin <=> Cobalt-factor III. Cobalt-sirohydrochlorin + S-Adenosyl-L-methionine <=> Cobalt-factor III + S-Adenosyl-L-homocysteine (R05808, EC 2.1.1.151). Catalysed by precorrin-2 C20-methyltransferase / precorrin-3B C17-methyltransferase: BAY61_06070.
* Cobalt-precorrin 4 <=> Cobalt-precorrin 5A. Cobalt-precorrin 4 + S-Adenosyl-L-methionine <=> Cobalt-precorrin 5A + S-Adenosyl-L-homocysteine (R05810, EC 2.1.1.271). Catalysed by precorrin-4/cobalt-precorrin-4 C11-methyltransferase: BAY61_06090.
* Cobalt-precorrin 5B <=> Cobalt-precorrin 6. Cobalt-precorrin 5B + S-Adenosyl-L-methionine <=> Cobalt-precorrin 6 + S-Adenosyl-L-homocysteine (R07773, EC 2.1.1.195). Catalysed by cobalt-precorrin-5B (C1)-methyltransferase: BAY61_06085.
* Cobalt-precorrin 6 <=> Cobalt-dihydro-precorrin 6. Cobalt-precorrin 6 + NADH + H+ <=> Cobalt-dihydro-precorrin 6 + NAD+ (R05812, EC 1.3.1.106). Catalysed by precorrin-6A/cobalt-precorrin-6A reductase: BAY61_06080.
* Cobalt-dihydro-precorrin 6 <=> Cobalt-precorrin 7. Cobalt-dihydro-precorrin 6 + S-Adenosyl-L-methionine <=> Cobalt-precorrin 7 + S-Adenosyl-L-homocysteine + CO2 (R07774, EC 2.1.1.196). Catalysed by precorrin-6B C5,15-methyltransferase / cobalt-precorrin-6B C5,C15-methyltransferase: BAY61_06095.
* Cobalt-precorrin 7 <=> Cobalt-precorrin 8. Cobalt-precorrin 7 + S-Adenosyl-L-methionine <=> Cobalt-precorrin 8 + S-Adenosyl-L-homocysteine (R07775, EC 2.1.1.289). Catalysed by precorrin-6B C5,15-methyltransferase / cobalt-precorrin-6B C5,C15-methyltransferase: BAY61_06095.
* Cobalt-precorrin 8 <=> Cobyrinate (R05814, EC 5.4.99.60). Catalysed by precorrin-8X/cobalt-precorrin-8 methylmutase: cobH.
* Cobyrinate <=> Cob(II)yrinate a,c diamide. Cobyrinate + 2 L-Glutamine + 2 ATP + 2 H2O <=> Cob(II)yrinate a,c diamide + 2 L-Glutamate + 2 ADP + 2 Orthophosphate (R05815, EC 6.3.5.11). Catalysed by cobyrinic acid a,c-diamide synthase: BAY61_06110.

Name of this pathway: Metabolic pathways - Prauserella marina
KEGG pathway pmad01100
